Cardiolipin Biosynthesis CL(i-12:0/i-16:0/i-24:0/i-22:0) (SMP0052676, PW053584)

Organism: Homo sapiens
Category: Disease

Description:
Cardiolipin (CL) is an important component of the inner mitochondrial membrane where it constitutes about 20% of the total lipid composition. It is essential for the optimal function of numerous enzymes that are involved in mitochondrial energy metabolism. (Wikipedia) Cardiolipin biosynthesis occurs mainly in the mitochondria, but there also exists an alternative synthesis route for CDP-diacylglycerol that takes place in the endoplasmic reticulum. This second route may supplement this pathway. All membrane-localized enzymes are coloured dark green in the image. First, dihydroxyacetone phosphate (or glycerone phosphate) from glycolysis is used by the cytosolic enzyme glycerol-3-phosphate dehydrogenase [NAD(+)] to synthesize sn-glycerol 3-phosphate. Second, the mitochondrial outer membrane enzyme glycerol-3-phosphate acyltransferase esterifies an acyl-group to the sn-1 position of sn-glycerol 3-phosphate to form 1-acyl-sn-glycerol 3-phosphate (lysophosphatidic acid or LPA). Third, the enzyme 1-acyl-sn-glycerol-3-phosphate acyltransferase converts LPA into phosphatidic acid (PA or 1,2-diacyl-sn-glycerol 3-phosphate) by esterifying an acyl-group to the sn-2 position of the glycerol backbone. PA is then transferred to the inner mitochondrial membrane to continue cardiolipin synthesis. Fourth, magnesium-dependent phosphatidate cytidylyltransferase catalyzes the conversion of PA into CDP-diacylglycerol. Fifth, CDP-diacylglycerol--glycerol-3-phosphate 3-phosphatidyltransferase synthesizes phosphatidylglycerophosphate (PGP). Sixth, phosphatidylglycerophosphatase and protein-tyrosine phosphatase dephosphorylates PGP to form phosphatidylglycerol (PG). Last, cardiolipin synthase catalyzes the synthesis of cardiolipin by transferring a phosphatidyl group from a second CDP-diacylglycerol to PG. It requires a divalent metal cation cofactor. Newly synthesized cardiolipins undergo remodeling, a process carried out by the enzyme tafazzin. A mutated tafazzin gene disrupts this post-synthetic remodeling and causes Barth syndrome (BTHS), an X-linked human disease (PMID: 16973164). BTHS patients seem to lack acyl specificity and consequently, many potential cardiolipin species can exist (PMID: 16226238).

Reactions:
1. NADH + Dihydroxyacetone phosphate + Hydrogen Ion => NAD + Glycerol 3-phosphate; catalysed by Glycerol-3-phosphate dehydrogenase [NAD(+)], cytoplasmic (GPD1)
2. Isododecanoyl-CoA + Glycerol 3-phosphate => Coenzyme A + LPA(i-12:0/0:0); catalysed by Glycerol-3-phosphate acyltransferase 1, mitochondrial (GPAM)
3. LPA(i-12:0/0:0) + Isohexadecanoyl-CoA => Coenzyme A + PA(i-12:0/i-16:0); catalysed by 1-acyl-sn-glycerol-3-phosphate acyltransferase epsilon (AGPAT5)
4. Cytidine triphosphate + PA(i-12:0/i-16:0) => CDP-DG(i-12:0/i-16:0) + Pyrophosphate; catalysed by Phosphatidate cytidylyltransferase 2 (CDS2); EC 2.7.7.41
5. CDP-DG(i-12:0/i-16:0) + Glycerol 3-phosphate => Cytidine monophosphate + PGP(i-12:0/i-16:0); catalysed by CDP-diacylglycerol--glycerol-3-phosphate 3-phosphatidyltransferase, mitochondrial (PGS1); EC 2.7.8.5
6. Water + PGP(i-12:0/i-16:0) => PG(i-12:0/i-16:0) + Phosphate; catalysed by Phosphatidylglycerophosphatase and protein-tyrosine phosphatase 1 (PTPMT1)
7. CDP-DG(i-24:0/i-22:0) + PG(i-12:0/i-16:0) => Cytidine monophosphate + CL(i-12:0/i-16:0/i-24:0/i-22:0); catalysed by Cardiolipin synthase (CRLS1)

Linked pathways:
Glycolysis via Dihydroxyacetone phosphate

Proteins:
Phosphatidate cytidylyltransferase 2 (CDS2, O95674); Cardiolipin synthase (CRLS1, Q9UJA2); CDP-diacylglycerol--glycerol-3-phosphate 3-phosphatidyltransferase, mitochondrial (PGS1, Q32NB8); Glycerol-3-phosphate acyltransferase 1, mitochondrial (GPAM, Q9HCL2); Glycerol-3-phosphate dehydrogenase [NAD(+)], cytoplasmic (GPD1, P21695); Phosphatidylglycerophosphatase and protein-tyrosine phosphatase 1 (PTPMT1, Q8WUK0); 1-acyl-sn-glycerol-3-phosphate acyltransferase epsilon (AGPAT5, Q9NUQ2)

Metabolites:
CDP-DG(i-12:0/i-16:0); CDP-DG(i-24:0/i-22:0); CL(i-12:0/i-16:0/i-24:0/i-22:0); Coenzyme A; Cytidine monophosphate; Cytidine triphosphate; Dihydroxyacetone phosphate; Glycerol 3-phosphate; Hydrogen Ion; Isododecanoyl-CoA; Isohexadecanoyl-CoA; LPA(i-12:0/0:0); NAD; NADH; PA(i-12:0/i-16:0); PG(i-12:0/i-16:0); PGP(i-12:0/i-16:0); Phosphate; Pyrophosphate; Water

References:
PMID 16678169, PMID 21173190, PMID 22409430, PMID 18238778, PMID 16460752, PMID 24549054, PMID 7772607, PMID 14702039, PMID 17974005